Glutamate metabolism in an organism or community that the file does not name
Subsystem of SRR9220400.asm1 (Gibbons-Lab/2021_microbiome_course_data), a genome-scale metabolic model of an organism or community that the file does not name. It holds 9 reactions and 20 genes.
The model file names no subsystems; reactions are grouped by the subsystem or pathway that their identifiers have in BiGG, VMH, KEGG or MetaCyc, so a group may be only a fragment of its pathway.

1. Glutaminase (GLUNpp), EC 1.4.1.13, 1.4.7.1, 3.5.1.2, 3.5.1.38, 4.3.3.6, 6.3.4.2, 6.3.5.2, 6.3.5.4, 6.3.5.5
   L-Glutamine + H2O → L-Glutamate + Ammonium  (periplasm)
   Genes: k141_108_21 or k141_130_155
   Rhea 15889, 15890; KEGG R00256; MetaNetX MNXR100030

2. UDP N acetylglucosamine diphosphorylase (UDPACGLP), EC 2.7.7.23
   N-Acetyl-D-glucosamine 1-phosphate + H+ + UTP ⇌ Diphosphate + UDP-N-acetyl-D-galactosamine  (cytosol)
   Genes: k141_39_65
   MetaNetX MNXR105047

3. Glutamine synthetase (GLNS), EC 6.3.1.2
   ATP + L-Glutamate + Ammonium → ADP + L-Glutamine + H+ + Phosphate  (cytosol)
   Genes: k141_157_4 or k141_26_46
   Rhea 16169, 16170; KEGG R00253; MetaNetX MNXR100024

4. Glutaminase (GLUN), EC 1.4.1.13, 1.4.7.1, 3.5.1.2, 3.5.1.38, 4.3.3.6, 6.3.4.2, 6.3.5.2, 6.3.5.4, 6.3.5.5
   L-Glutamine + H2O → L-Glutamate + Ammonium  (cytosol)
   Genes: k141_0_55 or k141_108_21 or k141_115_41 or k141_130_200 or k141_139_198 or k141_139_199 or k141_154_10 or k141_95_23
   Rhea 15889, 15890; KEGG R00256; MetaNetX MNXR100030

5. Glutamate Decarboxylase (GLUDC), EC 4.1.1.15
   L-Glutamate + H+ → 4-Aminobutanoate + CO2  (cytosol)
   Genes: k141_108_41 or k141_1_1
   Rhea 17785, 17786; KEGG R00261; MetaNetX MNXR95942

6. Glutamate dehydrogenase  NAD (GLUDxi), EC 1.4.1.2, 1.4.1.3, 1.4.1.4
   L-Glutamate + H2O + NAD+ ⇌ 2-Oxoglutarate + H+ + NADH + Ammonium  (cytosol)
   Genes: k141_130_150
   Rhea 15133, 15134; KEGG R00243; MetaNetX MNXR100085

7. Glutamate dehydrogenase (NADP) (GLUDy), EC 1.4.1.13, 1.4.1.3, 1.4.1.4
   L-Glutamate + H2O + NADP+ ⇌ 2-Oxoglutarate + H+ + NADPH + Ammonium  (cytosol)
   Genes: k141_130_150 or (k141_177_195 and k141_177_196)
   Rhea 11612, 11613; KEGG R00248; MetaNetX MNXR100086

8. Glutamate synthase  NADH2 (GLUSx), EC 1.4.1.14
   2-Oxoglutarate + L-Glutamine + H+ + NADH → 2 L-Glutamate + NAD+  (cytosol)
   Genes: k141_115_41 or k141_177_195 or (k141_177_195 and k141_177_196) or (k141_108_290 and k141_177_195 and k141_41_186)
   Rhea 13753, 13754; KEGG R00093; MetaNetX MNXR100289

9. Glutamate synthase (NADPH) (GLUSy), EC 1.4.1.13
   2-Oxoglutarate + L-Glutamine + H+ + NADPH → 2 L-Glutamate + NADP+  (cytosol)
   Genes: k141_115_41 or k141_177_195 or k141_177_196 or (k141_108_110 and k141_177_195) or (k141_177_195 and k141_177_196)
   Rhea 15501, 15502; KEGG R00114; MetaNetX MNXR100291